Recon (CompBtBs/COBRAxy): Bile acid synthesis (part 1 of 2)
Organism: an organism or community that the file does not name
185 reactions and 57 genes.

1. Aldo-Keto Reductase Family 1, Member D1 (Delta 4-3-Ketosteroid-5-Beta-Reductase), EC 1.3.99.6
   H+ + NADPH + 7Alpha-Hydroxycholest-4-En-3-One => NADP+ + 7Alpha-Hydroxy-5Beta-Cholestan-3-One  (cytosol)
   Genes: G_6718__46__1 [AKR1D1]
   Note: refs: uniprot, KEGG DW Russell bile acid synthesis review paper (see human recon journal citations) NJ

2. Aldo-Keto Reductase Family 1, Member C4 (Chlordecone Reductase, EC 1.1.1.50
   H+ + NADH + 7Alpha-Hydroxy-5Beta-Cholestan-3-One => NAD+ + 5Beta-Cholestane-3Alpha,7Alpha-Diol  (cytosol)
   Genes: G_1109__46__1 [AKR1C4]

3. 3Alpha, 7Alpha-Dihydroxy-5Beta-Cholestane:NADP+ Oxidoreductase (B-Specific), EC 1.1.1.50
   NADP+ + 5Beta-Cholestane-3Alpha,7Alpha-Diol <=> H+ + NADPH + 7Alpha-Hydroxy-5Beta-Cholestan-3-One  (cytosol)
   Genes: G_1109__46__1 [AKR1C4]
   Evidence: PMID 1554355, 1591235, 3459552

4. RE1826, EC 1.1.1.1
   Oxygen + H+ + NADPH + 5Beta-Cholestane-3Alpha,7Alpha-Diol => H2O + NADP+ + 5Beta-Cholestane-3Alpha,7Alpha,27-Triol  (cytosol)
   Evidence: PMID 11454857

5. RE1804, EC 1.5.3.11
   NAD+ + 5Beta-Cholestane-3Alpha,7Alpha,27-Triol <=> H+ + NADH + 3Alpha,7Alpha-Dihydroxy-5Beta-Cholestan-26-Al  (cytosol)
   Evidence: PMID 9660774

6. 3Alpha, 7Alpha-Dihydroxy-5Beta-Cholestan-26-Al:NAD+ Oxidoreductase Bile Acid Biosynthesis, EC 1.2.1.3
   H2O + NAD+ + 3Alpha,7Alpha-Dihydroxy-5Beta-Cholestan-26-Al <=> 2 H+ + NADH + 3Alpha,7Alpha-Dihydroxy-5Beta-Cholestanate  (cytosol)
   Genes: G_224__46__1 [ALDH3A2] or G_217__46__1 [ALDH2] or G_219__46__1 [ALDH1B1] or G_223__46__1 [ALDH9A1] or G_501__46__1 [ALDH7A1]
   Evidence: PMID 11182138, 8155713, 9538213

7. RE1807, EC 5.3.3.8
   H2O + NADP+ + 3Alpha,7Alpha-Dihydroxy-5Beta-Cholestan-26-Al <=> 2 H+ + NADPH + 3Alpha,7Alpha-Dihydroxy-5Beta-Cholestanate  (cytosol)
   Evidence: PMID 9660774

8. Activation of Bile Acid, 3A, 7A-Dihydroxycoprostanic Acid
   ATP + CoA + 3Alpha,7Alpha-Dihydroxy-5Beta-Cholestanate => AMP + Diphosphate + 3Alpha,7Alpha-Dihydroxy-5Beta-Cholestanoyl Coenzyme A  (cytosol)
   Evidence: PMID 7818501
   Note: Bile acid conjugates are formed by the reaction of bile acid- CoA thioesters with glycine or taurine in a reaction catalysed by a cytoplasmic N-acyltransferase, a well-characterized enzyme specific for bile acids [6,7]. The formation of the bile acid-CoA thioesters is the rate-limiting step in conjugation [8] and occurs in an ATP/Mg2+-dependent reaction.

9. Propionyl Coenzyme A C2-Trimethyltridecanoyltransferase, EC 2.3.1.154
   Oxygen + CoA + 3Alpha,7Alpha-Dihydroxy-5Beta-Cholestanoyl Coenzyme A => H2O + Propanoyl Coenzyme A + Chenodeoxycholoyl Coenzyme A  (cytosol)
   Evidence: PMID 10706581

10. Glycine N-Choloyltransferase, EC 2.3.1.85
   Glycine + Chenodeoxycholoyl Coenzyme A <=> CoA + Glycochenodeoxycholate  (cytosol)
   Genes: G_570__46__1 [BAAT]
   Evidence: PMID 12810727, 6884990

11. Glycochenodeoxycholic acid sulfotransferase, EC 2.8.2.14
   3'-Phosphoadenylyl Sulfate + Glycochenodeoxycholate => H+ + Adenosine 3,5-Bismonophosphate + Glycochenodeoxycholic acid 3-sulfate  (cytosol)
   Genes: G_6822__46__1 [SULT2A1]
   Evidence: PMID 16949895, 19131563, 25210150
   Note: Sulfotransferase-2A1 catalyzes the formation of bile acid sulfates (BA-sulfates) for conjugated and unconjugated bile acids. Bile acid sulfation occurs mainly in the liver but is also detected in the small intestine.

12. Palmitoyl Coenzyme A Hydrolase, EC 3.1.2.2
   H2O + Chenodeoxycholoyl Coenzyme A => H+ + CoA + Chenodeoxycholate  (cytosol)
   Genes: G_641372__46__1 [ACOT6] or G_641371__46__1 [ACOT1] or G_570__46__1 [BAAT]
   Evidence: PMID 10817395, 10944470, 11454857, 11673457
   Note: IT - fixed proton

13. Chenodeoxycholate:Coa Ligase (AMP-Forming) Bile Acid Biosynthesis, EC 6.2.1.7
   ATP + CoA + Chenodeoxycholate => AMP + Diphosphate + Chenodeoxycholoyl Coenzyme A  (cytosol)
   Genes: G_10998__46__1 [SLC27A5]
   Evidence: PMID 10749848, 10884298, 15026425, 438652, 6173037

14. Bile Acid-CoA:Amino Acid N-Acyltransferase, EC 2.3.1.65
   Taurine + Chenodeoxycholoyl Coenzyme A <=> CoA + Taurochenodeoxycholate  (cytosol)
   Genes: G_570__46__1 [BAAT]
   Evidence: PMID 11980911
   Note: IT - removed 4 h[c] from compEHMN reaction as they were not necessary

15. Taurochenodeoxycholic acid 6alpha-hydroxylase, EC 1.14.13.97
   Oxygen + NADPH + Taurochenodeoxycholate => H2O + NADP+ + Taurohyocholic acid; N-(3alpha,6alpha,7alpha-Trihydroxy-5beta-cholan-24-oyl)taurine  (cytosol)
   Genes: G_1576__46__1 [CYP3A4]
   Evidence: PMID 10216279, 17263554
   Note: CYP3A4 is active in the 6alpha-hydroxylation of chenodeoxycholic acid, taurochenodeoxycholic acid, and lithocholic acid in human liver. CYP3A4 is also expressed in the small and large intestine. AH

16. Taurochenodeoxycholic acid sulfotransferase, EC 2.8.2.14
   3'-Phosphoadenylyl Sulfate + Taurochenodeoxycholate => H+ + Adenosine 3,5-Bismonophosphate + Taurochenodeoxycholic acid 3-sulfate  (cytosol)
   Genes: G_6822__46__1 [SULT2A1]
   Evidence: PMID 16949895, 19131563, 25210150
   Note: Sulfotransferase-2A1 catalyzes the formation of bile acid sulfates (BA-sulfates) for conjugated and unconjugated bile acids. Bile acid sulfation occurs mainly in the liver but is also detected in the small intestine.

17. Formation of 7-Ketolithocholate
   Oxygen + H+ + NADPH + Chenodeoxycholate => 2 H2O + NADP+ + 7-Ketolithocholate  (cytosol)
   Evidence: PMID 11344576, 6631218
   Note: Although cholic acid, chenodeoxycholic acid, and deoxycholic acid are the predominent bile acids in human bile (1), small amounts of other bile acids including ursodeoxycholic acid are frequently detected (2). This bile acid is the 7-beta-epimer of chenodeoxycholic acid (Fig. 1) and under normal conditions represents less than 1% of the total biliary bile acids. This report describes the changes in biliary bile acid composition in seven individuals treated with chenodeoxycholic acid for 4 months. Increased amounts of a new bile acid were detected. This bile acid was identified as ursodeoxychol

18. Formation of Ursodeoxycholate
   H+ + NADPH + 7-Ketolithocholate => NADP+ + Ursodeoxycholate  (cytosol)
   Evidence: PMID 11344576, 6631218
   Note: Although cholic acid, chenodeoxycholic acid, and deoxycholic acid are the predominent bile acids in human bile (1), small amounts of other bile acids including ursodeoxycholic acid are frequently detected (2). This bile acid is the 7-beta-epimer of chenodeoxycholic acid (Fig. 1) and under normal conditions represents less than 1% of the total biliary bile acids. This report describes the changes in biliary bile acid composition in seven individuals treated with chenodeoxycholic acid for 4 months. Increased amounts of a new bile acid were detected. This bile acid was identified as ursodeoxychol

19. Formation of Ursodeoxycholyl Coa
   ATP + CoA + Ursodeoxycholate => AMP + Diphosphate + Ursodeoxycholyl Coenzyme A  (cytosol)
   Evidence: PMID 11344576, 6631218
   Note: Although cholic acid, chenodeoxycholic acid, and deoxycholic acid are the predominent bile acids in human bile (1), small amounts of other bile acids including ursodeoxycholic acid are frequently detected (2). This bile acid is the 7-beta-epimer of chenodeoxycholic acid (Fig. 1) and under normal conditions represents less than 1% of the total biliary bile acids. This report describes the changes in biliary bile acid composition in seven individuals treated with chenodeoxycholic acid for 4 months. Increased amounts of a new bile acid were detected. This bile acid was identified as ursodeoxychol

20. Formation of Tauroursodeoxycholate
   Taurine + Ursodeoxycholyl Coenzyme A => H+ + CoA + Tauroursodeoxycholate  (cytosol)
   Genes: G_570__46__1 [BAAT]
   Evidence: PMID 11344576, 6631218
   Note: Although cholic acid, chenodeoxycholic acid, and deoxycholic acid are the predominent bile acids in human bile (1), small amounts of other bile acids including ursodeoxycholic acid are frequently detected (2). This bile acid is the 7-beta-epimer of chenodeoxycholic acid (Fig. 1) and under normal conditions represents less than 1% of the total biliary bile acids. This report describes the changes in biliary bile acid composition in seven individuals treated with chenodeoxycholic acid for 4 months. Increased amounts of a new bile acid were detected. This bile acid was identified as ursodeoxychol

21. Transport of Bile Acid, Tauroursodeoxycholate, Active Transport
   H2O [cytosol] + ATP [cytosol] + Tauroursodeoxycholate [cytosol] => H+ [cytosol] + ADP [cytosol] + Orthophosphate [cytosol] + Tauroursodeoxycholate [extracellular space]
   Genes: G_8647__46__1 [ABCB11] or G_8714__46__1 [ABCC3] or G_85320__46__1 [ABCC11]
   Evidence: PMID 19498215

22. Tauroursodeoxycholic acid sulfotransferase, EC 2.8.2.14
   3'-Phosphoadenylyl Sulfate + Tauroursodeoxycholate => H+ + Adenosine 3,5-Bismonophosphate + Tauroursodeoxycholic acid 3-sulfate  (cytosol)
   Genes: G_6822__46__1 [SULT2A1]
   Evidence: PMID 16949895, 19131563, 25210150
   Note: Sulfotransferase-2A1 catalyzes the formation of bile acid sulfates (BA-sulfates) for conjugated and unconjugated bile acids. Bile acid sulfation occurs mainly in the liver but is also detected in the small intestine.

23. Formation of Glycoursodeoxycholate
   Glycine + Ursodeoxycholyl Coenzyme A => H+ + CoA + Glycoursodeoxycholate  (cytosol)
   Genes: G_570__46__1 [BAAT]
   Evidence: PMID 11344576, 6631218
   Note: Although cholic acid, chenodeoxycholic acid, and deoxycholic acid are the predominent bile acids in human bile (1), small amounts of other bile acids including ursodeoxycholic acid are frequently detected (2). This bile acid is the 7-beta-epimer of chenodeoxycholic acid (Fig. 1) and under normal conditions represents less than 1% of the total biliary bile acids. This report describes the changes in biliary bile acid composition in seven individuals treated with chenodeoxycholic acid for 4 months. Increased amounts of a new bile acid were detected. This bile acid was identified as ursodeoxychol

24. Transport of Bile Acid, Glycoursodeoxycholate, Active Transport
   H2O [cytosol] + ATP [cytosol] + Glycoursodeoxycholate [cytosol] => H+ [cytosol] + ADP [cytosol] + Orthophosphate [cytosol] + Glycoursodeoxycholate [extracellular space]
   Genes: G_8647__46__1 [ABCB11] or G_8714__46__1 [ABCC3] or G_85320__46__1 [ABCC11]
   Evidence: PMID 19498215

25. Glycoursodeoxycholic acid sulfotransferase, EC 2.8.2.14
   3'-Phosphoadenylyl Sulfate + Glycoursodeoxycholate => H+ + Adenosine 3,5-Bismonophosphate + Glycoursodeoxycholic acid 3-sulfate  (cytosol)
   Genes: G_6822__46__1 [SULT2A1]
   Evidence: PMID 16949895, 19131563, 25210150
   Note: Sulfotransferase-2A1 catalyzes the formation of bile acid sulfates (BA-sulfates) for conjugated and unconjugated bile acids. Bile acid sulfation occurs mainly in the liver but is also detected in the small intestine.

26. Ursodeoxycholic acid sulfotransferase, EC 2.8.2.14
   3'-Phosphoadenylyl Sulfate + Ursodeoxycholate => H+ + Adenosine 3,5-Bismonophosphate + Ursodeoxycholic acid 3-sulfate  (cytosol)
   Genes: G_6822__46__1 [SULT2A1]
   Evidence: PMID 16949895, 19131563, 25210150
   Note: Sulfotransferase-2A1 catalyzes the formation of bile acid sulfates (BA-sulfates) for conjugated and unconjugated bile acids. Bile acid sulfation occurs mainly in the liver but is also detected in the small intestine.

27. 3-dehydro-chenodehydroxycholic acid formation, EC 1.14.13.97
   Oxygen + H+ + NADPH + Chenodeoxycholate => 2 H2O + NADP+ + 3-Dehydrochenodeoxychollyc acid; 7oxo-3alpha-hydroxy-5beta-cholan-24-oic acid  (cytosol)
   Genes: G_1576__46__1 [CYP3A4]
   Evidence: PMID 15708356, 17263554
   Note: CYP3A4 converts LCA, DCA, CDCA, and CA into 3-dehydro bile acids.CYP3A4 is also expressed in the small and large intestine. AH

28. UDP-Glucuronosyltransferase (UGT) cytosolic (chenodeoxycholic acid), EC 2.4.1.17
   Uridine-5'-Diphosphate-Glucuronate + Chenodeoxycholate => Uridine Diphosphate + Chenodeoxycholic acid-24glucuronide, CDCA-24G  (cytosol)
   Genes: G_54659__46__1 [UGT1A3] or G_10941__46__1 [UGT2A1] or G_79799__46__1 [UGT2A3]
   Evidence: PMID 17058234, 23756265, 25210150
   Note: UDP-glucuronosyltransferase UGT1A3 performs glucuronidation of chenodeoxycholic acid (CDCA) to CDCA-24glucuronide (CDCA-24G) in the liver. UGT2A1 in the sIEC and UGT2A3 in the colonocyte also carry out this reaction. AH

29. UDP-Glucuronosyltransferase (UGT) cytosolic (chenodeoxycholic acid), EC 2.4.1.17
   Uridine-5'-Diphosphate-Glucuronate + Chenodeoxycholate => Uridine Diphosphate + Chenodeoxycholic acid-3glucuronide, CDCA-3G  (cytosol)
   Genes: G_7364__46__1 [UGT2B7] or G_10941__46__1 [UGT2A1] or G_79799__46__1 [UGT2A3]
   Evidence: PMID 17058234, 23756265, 25210150, 16749861, 10529008
   Note: Liver microsomes form CDCA-3glucuronide (CDCA-3G) by UGT2B7 (weakly). UGT2A1 in the sIEC and UGT2A3 in the colonocyte also carry out this reaction. AH

30. Chenodeoxycholic acid 6alpha-hydroxylase, EC 1.14.13.97
   Oxygen + H+ + NADPH + Chenodeoxycholate => H2O + NADP+ + Hyocholic acid; gamma-Muricholate  (cytosol)
   Genes: G_1576__46__1 [CYP3A4]
   Evidence: PMID 10216279, 17263554
   Note: CYP3A4 is active in the 6alpha-hydroxylation of chenodeoxycholic acid, taurochenodeoxycholic acid, and lithocholic acid in human liver. CYP3A4 is also expressed in the small and large intestine. AH

31. UDP-Glucuronosyltransferase (UGT) cytosolic (hyocholic acid), EC 2.4.1.17
   Uridine-5'-Diphosphate-Glucuronate + Hyocholic acid; gamma-Muricholate => Uridine Diphosphate + Hyocholic acid-24glucuronide, HCA-24G  (cytosol)
   Genes: G_7364__46__1 [UGT2B7] or G_10941__46__1 [UGT2A1] or G_79799__46__1 [UGT2A3]
   Evidence: PMID 10529008, 8244999, 21995321, 23756265
   Note: UDP-glucuronosyltransferase UGT2B7 converts hyocholic acid (HCA) to HCA-24glucuronide (HCA-24G). UGT2A1 in the sIEC and UGT2A3 in the colonocyte also carry out this reaction. AH

32. UDP-Glucuronosyltransferase (UGT) cytosolic (hyocholic acid), EC 2.4.1.17
   Uridine-5'-Diphosphate-Glucuronate + Hyocholic acid; gamma-Muricholate => Uridine Diphosphate + Hyocholic acid-6glucuronide, HCA-6G  (cytosol)
   Genes: G_7363__46__1 [UGT2B4] or G_7364__46__1 [UGT2B7]
   Evidence: PMID 10529008, 8244999, 23756265
   Note: UGT2B4 and UGT2B7 perform glucuronide conjugation of hyocholic acid at the 6a-hydroxyl position. UGT2B7 is also expressed in the sIEC. AH

33. Palmitoyl Coenzyme A Hydrolase, EC 3.1.2.2
   H2O + Propanoyl Coenzyme A <=> H+ + CoA + Propionate  (cytosol)
   Genes: G_641372__46__1 [ACOT6] or G_641371__46__1 [ACOT1] or G_570__46__1 [BAAT]
   Evidence: PMID 11013297

34. Alcohol Dehydrogenase Bile Acid Biosynthesis, EC 1.1.1.1
   NAD+ + 5Beta-Cholestane-3Alpha,7Alpha,26-Triol <=> H+ + NADH + 3Alpha,7Alpha-Dihydroxy-5Beta-Cholestan-26-Al  (cytosol)
   Genes: (G_124__46__1 [ADH1A] and G_125__46__1 [ADH1B] and G_126__46__1 [ADH1C]) or G_130__46__1 [ADH6] or G_131__46__1 [ADH7] or G_128__46__1 [ADH5] or G_127__46__1 [ADH4]
   Evidence: PMID 5487878, 6338006, 6379302

35. Cholestanetriol 26-Monooxygenase, EC 1.14.13.15
   Oxygen + H+ + NADPH + 5Beta-Cholestane-3Alpha,7Alpha-Diol => H2O + NADP+ + 5Beta-Cholestane-3Alpha,7Alpha,26-Triol  (cytosol)
   Genes: G_1593__46__1 [CYP27A1]
   Evidence: PMID 1708392, 2019602, 9660774

36. Cholesterol 25-Hydroxylase
   Oxygen + H+ + NADPH + Cholesterol => H2O + NADP+ + 25-Hydroxycholesterol  (endoplasmic reticulum)
   Genes: G_9023__46__1 [CH25H]

37. Oxysterol 7Alpha-Hydroxylase, EC 1.14.13.100
   Oxygen + H+ + NADPH + 25-Hydroxycholesterol => H2O + NADP+ + 7Alpha,25-Dihydroxycholesterol  (endoplasmic reticulum)
   Genes: G_9420__46__1 [CYP7B1]
   Note: NJ - added, substrates by analogy to other xol hydroxylase reactions (NADH in general can be used in place of NADPH)

38. Cholest-5-Ene-3Beta, 7Alpha-Diol:NAD+ 3-Oxidoreductase Bile Acid Biosynthesis, EC 1.1.1.181
   NADP+ + 25-Hydroxycholesterol <=> H+ + NADPH + 7Alpha-Hydroxycholest-4-En-3-One  (endoplasmic reticulum)
   Genes: G_80270__46__1 [HSD3B7]
   Evidence: PMID 12679481

39. Sterol 12-Alpha-Hydroxylase, EC 1.14.13.95
   Oxygen + H+ + NADPH + 7Alpha-Hydroxycholest-4-En-3-One => H2O + NADP+ + 7Alpha,12Alpha-Dihydroxycholest-4-En-3-One  (endoplasmic reticulum)
   Genes: G_1582__46__1 [CYP8B1]
   Note: NJ - added, substrates by analogy to other xol hydroxylase reactions (NADH and NADPH can both be used)

40. Active Transport
   H2O [endoplasmic reticulum] + ATP [endoplasmic reticulum] + 7Alpha,12Alpha-Dihydroxycholest-4-En-3-One [endoplasmic reticulum] => 7Alpha,12Alpha-Dihydroxycholest-4-En-3-One [cytosol] + ADP [endoplasmic reticulum] + H+ [endoplasmic reticulum] + Orthophosphate [endoplasmic reticulum]
   Evidence: PMID 12543708

41. Aldo-Keto Reductase Family 1, Member D1 (Delta 4-3-Ketosteroid-5-Beta-Reductase), EC 1.3.99.6
   H+ + NADPH + 7Alpha,12Alpha-Dihydroxycholest-4-En-3-One => NADP+ + 7Alpha,12Alpha-Dihydroxy-5Beta-Cholestan-3-One  (cytosol)
   Genes: G_6718__46__1 [AKR1D1]
   Note: refs: uniprot, KEGG DW Russell bile acid synthesis review paper (see human recon journal citations) NJ

42. Aldo-Keto Reductase Family 1, Member C4 (Chlordecone Reductase, EC 1.1.1.50
   H+ + NADH + 7Alpha,12Alpha-Dihydroxy-5Beta-Cholestan-3-One => NAD+ + 5Beta-Cholestane-3Alpha,7Alpha,12Alpha-Triol  (cytosol)
   Genes: G_1109__46__1 [AKR1C4]

43. 5Beta-Cholestane-3Alpha, 7Alpha, 12Alpha-Triol, NADPH:Oxygen Oxidoreductase (26-Hydroxylating) Bile Acid Biosynthesis, EC 1.14.13.15
   Oxygen + H+ + NADPH + 5Beta-Cholestane-3Alpha,7Alpha,12Alpha-Triol => H2O + NADP+ + 5Beta-Cholestane-3Alpha,7Alpha,12Alpha,26-Tetrol  (cytosol)
   Genes: G_1593__46__1 [CYP27A1]
   Evidence: PMID 1591235, 271969, 4026854, 7077149
   Note: IT - HepatoNet mapping of HC01455 to dhochoylcoa was wrong, xoltetrol is correct mapping. Therefore, r0742 is identical to P45027A11m and r0741 is cytosol version of P45027A11m

44. RE2625, EC 1.14.13.67
   NAD+ + 5Beta-Cholestane-3Alpha,7Alpha,12Alpha,26-Tetrol <=> H+ + NADH + 3Alpha,7Alpha,12Alpha-Trihydroxy-5Beta-Cholestan-27-Al  (cytosol)
   Evidence: PMID 9660774

45. RE2626
   H2O + NADP+ + 3Alpha,7Alpha,12Alpha-Trihydroxy-5Beta-Cholestan-27-Al <=> 2 H+ + NADPH + 3Alpha,7Alpha,12Alpha-Trihydroxy-5Beta-Cholestanoate  (cytosol)
   Evidence: PMID 9210654, 9660774

46. Aldehyde Dehydrogenase (NAD+), EC 1.2.1.3
   2 H+ + NADH + 3Alpha,7Alpha,12Alpha-Trihydroxy-5Beta-Cholestanoate <=> H2O + NAD+ + 3Alpha,7Alpha,12Alpha-Trihydroxy-5Beta-Cholestan-27-Al  (cytosol)
   Genes: G_223__46__1 [ALDH9A1] or G_218__46__1 [ALDH3A1]
   Evidence: PMID 1591235

47. RE3252
   5Beta-Cholestane-3Alpha,7Alpha,12Alpha,27,27-Pentaol <=> H2O + 3Alpha,7Alpha,12Alpha-Trihydroxy-5Beta-Cholestan-27-Al  (cytosol)
   Evidence: PMID 9210654, 9660774

48. Cholate Coenzyme A Ligase, EC 6.2.1.7
   ATP + CoA + 3Alpha,7Alpha,12Alpha-Trihydroxy-5Beta-Cholestanoate => AMP + Diphosphate + (25R)-3Alpha,7Alpha,12Alpha-Trihydroxy-5Beta-Cholestan-26-Oyl Coenzyme A  (cytosol)
   Genes: G_10998__46__1 [SLC27A5] or G_11001__46__1 [SLC27A2]
   Evidence: PMID 10479480, 10749848, 11980911

49. RE3251
   Oxygen + H+ + NADPH + 5Beta-Cholestane-3Alpha,7Alpha,12Alpha,26-Tetrol => H2O + NADP+ + 5Beta-Cholestane-3Alpha,7Alpha,12Alpha,27,27-Pentaol  (cytosol)
   Evidence: PMID 9210654, 9660774

50. 3Alpha, 7Alpha, 12Alpha-Trihydroxy-5Beta-Cholestane:NADP+ Oxidoreductase (B-Specific), EC 1.1.1.50
   NADP+ + 5Beta-Cholestane-3Alpha,7Alpha,12Alpha-Triol <=> H+ + NADPH + 7Alpha,12Alpha-Dihydroxy-5Beta-Cholestan-3-One  (cytosol)
   Genes: G_1109__46__1 [AKR1C4]
   Evidence: PMID 1591235, 3459552

51. Sterol 12-Alpha-Hydroxylase (NADH)
   Oxygen + H+ + NADH + 7Alpha-Hydroxycholest-4-En-3-One => H2O + NAD+ + 7Alpha,12Alpha-Dihydroxycholest-4-En-3-One  (endoplasmic reticulum)
   Genes: G_1582__46__1 [CYP8B1]
   Note: NJ - added, substrates by analogy to other xol hydroxylase reactions (NADH and NADPH can both be used)

52. Steroid Delta-Isomerase, EC 5.3.3.1
   NAD+ + 20-Hydroxycholesterol <=> H+ + NADH + 7Alpha-Hydroxycholest-4-En-3-One  (endoplasmic reticulum)
   Genes: G_3283__46__1 [HSD3B1] or G_3284__46__1 [HSD3B2]
   Evidence: PMID 10599696, 11067870, 11454857, 1401999

53. RE2814, EC 3.5.1.14
   NAD+ + 27-Hydroxycholesterol <=> H+ + NADH + 7Alpha-Hydroxycholest-4-En-3-One  (endoplasmic reticulum)

54. 5-Beta-Cholestane-3-Alpha, 7-Alpha, 12-Alpha-Triol 27-Hydroxylase, EC 1.14.13.15
   Oxygen + H+ + NADPH + 5Beta-Cholestane-3Alpha,7Alpha,12Alpha-Triol => H2O + NADP+ + 5Beta-Cholestane-3Alpha,7Alpha,12Alpha,26-Tetrol  (mitochondrion)
   Genes: G_1593__46__1 [CYP27A1]
   Note: from uniprot NJ

55. 5-Beta-Cholestane-3-Alpha, 7-Alpha, 12-Alpha-Triol 27-Hydroxylase, EC 1.14.13.15
   NADP+ + 5Beta-Cholestane-3Alpha,7Alpha,12Alpha,26-Tetrol => H+ + NADPH + 3Alpha,7Alpha,12Alpha-Trihydroxy-5Beta-Cholestan-26-Al  (mitochondrion)
   Genes: G_1593__46__1 [CYP27A1]
   Note: from uniprot Russell - bile acid biosynthesis review paper in human recon citation db NJ

56. 5-Beta-Cholestane-3-Alpha, 7-Alpha, 12-Alpha-Triol 27-Hydroxylase, EC 1.14.13.15
   Oxygen + NADPH + 3Alpha,7Alpha,12Alpha-Trihydroxy-5Beta-Cholestan-26-Al => H2O + NADP+ + 3Alpha,7Alpha,12Alpha-Trihydroxy-5Beta-Cholestanoate  (mitochondrion)
   Genes: G_1593__46__1 [CYP27A1]
   Note: from uniprot NJ

57. RE2626M
   H2O + NADP+ + 3Alpha,7Alpha,12Alpha-Trihydroxy-5Beta-Cholestan-27-Al <=> 2 H+ + NADPH + 3Alpha,7Alpha,12Alpha-Trihydroxy-5Beta-Cholestanoate  (mitochondrion)
   Genes: G_1593__46__1 [CYP27A1]
   Evidence: PMID 9210654, 9660774

58. Aldehyde Dehydrogenase (NAD+), EC 1.2.1.3
   2 H+ + NADH + 3Alpha,7Alpha,12Alpha-Trihydroxy-5Beta-Cholestanoate => H2O + NAD+ + 3Alpha,7Alpha,12Alpha-Trihydroxy-5Beta-Cholestan-27-Al  (mitochondrion)
   Genes: G_217__46__1 [ALDH2] or G_219__46__1 [ALDH1B1] or G_501__46__1 [ALDH7A1]
   Evidence: PMID 1591235

59. RE2625M, EC 1.14.13.67
   NAD+ + 5Beta-Cholestane-3Alpha,7Alpha,12Alpha,26-Tetrol <=> H+ + NADH + 3Alpha,7Alpha,12Alpha-Trihydroxy-5Beta-Cholestan-27-Al  (mitochondrion)
   Genes: G_1593__46__1 [CYP27A1]
   Evidence: PMID 9660774

60. Cholestanetriol 26-Monooxygenase, EC 1.14.13.15
   H2O + 3Alpha,7Alpha,12Alpha-Trihydroxy-5Beta-Cholestan-27-Al <=> 5Beta-Cholestane-3Alpha,7Alpha,12Alpha,27,27-Pentaol  (mitochondrion)
   Genes: G_1593__46__1 [CYP27A1]
   Evidence: PMID 9210654, 9660774

61. RE3251
   Oxygen + H+ + NADPH + 5Beta-Cholestane-3Alpha,7Alpha,12Alpha,26-Tetrol => H2O + NADP+ + 5Beta-Cholestane-3Alpha,7Alpha,12Alpha,27,27-Pentaol  (mitochondrion)
   Genes: G_1593__46__1 [CYP27A1]
   Evidence: PMID 9210654, 9660774

62. 5-Beta-Cytochrome P450, Family 27, Subfamily A, Polypeptide 1, EC 1.14.13.15
   Oxygen + H+ + NADPH + 5Beta-Cholestane-3Alpha,7Alpha-Diol => H2O + NADP+ + 5Beta-Cholestane-3Alpha,7Alpha,26-Triol  (mitochondrion)
   Genes: G_1593__46__1 [CYP27A1]
   Note: from uniprot NJ

63. 5-Beta-Cytochrome P450, Family 27, Subfamily A, Polypeptide 1, EC 1.14.13.15
   Oxygen + H+ + NADPH + 5Beta-Cholestane-3Alpha,7Alpha,26-Triol => 2 H2O + NADP+ + 3Alpha,7Alpha-Dihydroxy-5Beta-Cholestan-26-Al  (mitochondrion)
   Genes: G_1593__46__1 [CYP27A1]
   Note: from uniprot NJ

64. Cytochrome P450 27, EC 1.14.13.15
   Oxygen + NADPH + 3Alpha,7Alpha-Dihydroxy-5Beta-Cholestan-26-Al => H2O + NADP+ + 3Alpha,7Alpha-Dihydroxy-5Beta-Cholestanate  (mitochondrion)
   Genes: G_1593__46__1 [CYP27A1]
   Note: from uniprot NJ

65. RE1807, EC 1.14.13.67
   H2O + NADP+ + 3Alpha,7Alpha-Dihydroxy-5Beta-Cholestan-26-Al <=> 2 H+ + NADPH + 3Alpha,7Alpha-Dihydroxy-5Beta-Cholestanate  (mitochondrion)
   Genes: G_1593__46__1 [CYP27A1]
   Evidence: PMID 9660774

66. RE1804M, EC 1.5.3.11
   NAD+ + 5Beta-Cholestane-3Alpha,7Alpha,26-Triol <=> H+ + NADH + 3Alpha,7Alpha-Dihydroxy-5Beta-Cholestan-26-Al  (mitochondrion)
   Genes: G_1593__46__1 [CYP27A1]
   Evidence: PMID 9660774

67. Cholestanetriol 26-Monooxygenase, EC 1.14.13.15
   NADP+ + 5Beta-Cholestane-3Alpha,7Alpha,26-Triol => H+ + NADPH + 3Alpha,7Alpha-Dihydroxy-5Beta-Cholestan-26-Al  (mitochondrion)
   Genes: G_1593__46__1 [CYP27A1]
   Evidence: PMID 1708392, 9660774

68. Cytochrome P450 27, EC 1.14.99.9
   Oxygen + H+ + NADPH + Cholesterol => H2O + NADP+ + 27-Hydroxycholesterol  (mitochondrion)
   Genes: G_1593__46__1 [CYP27A1]

69. RE2814, EC 3.5.1.14
   NAD+ + 27-Hydroxycholesterol <=> H+ + NADH + 7Alpha-Hydroxycholest-4-En-3-One  (mitochondrion)

70. Steroid Delta-Isomerase, EC 5.3.3.1
   NAD+ + 20-Hydroxycholesterol <=> H+ + NADH + 7Alpha-Hydroxycholest-4-En-3-One  (mitochondrion)
   Genes: G_3283__46__1 [HSD3B1] or G_3284__46__1 [HSD3B2]
   Evidence: PMID 10599696, 11067870, 11454857, 1401999

71. 3Alpha-Hydroxysteroid 3-Dehydrogenase (Si-Specific), EC 1.1.1.50
   2 NADP+ + 5Beta-Cholestane-3Alpha,7Alpha-Diol <=> 2 H+ + 2 NADPH + 7Alpha-Hydroxycholest-4-En-3-One  (mitochondrion)
   Evidence: PMID 11454857

72. Cytochrome P450, Family 46, Subfamily A, Polypeptide 1, EC 1.14.13.98
   Oxygen + H+ + NADPH + Cholesterol => H2O + NADP+ + (24S)-24-Hydroxycholesterol  (endoplasmic reticulum)
   Genes: G_10858__46__1 [CYP46A1]

73. Oxysterol 7-Alpha-Hydroxylase, EC 1.14.13.15
   Oxygen + H+ + NADPH + (24S)-24-Hydroxycholesterol => H2O + NADP+ + (24S)-7Alpha,24-Dihydroxycholesterol  (endoplasmic reticulum)
   Genes: G_51302__46__1 [CYP39A1]
   Note: NJ - by analogy/similarity to xol hydrolase reactions (NADPH w/ O2 - NADH also noted to be cofactor if needed)

74. Cytochrome P450, Family 7, Subfamily A, Polypeptide 1, EC 1.14.13.17
   Oxygen + H+ + NADPH + Cholesterol => H2O + NADP+ + 20-Hydroxycholesterol  (endoplasmic reticulum)
   Genes: G_1581__46__1 [CYP7A1]

75. Hydroxy-Delta-5-Steroid Dehydrogenase, 3 Beta- And Steroid Delta-Isomerase 7, EC 1.1.1.181
   NADP+ + 20-Hydroxycholesterol => H+ + NADPH + 7Alpha-Hydroxycholest-4-En-3-One  (endoplasmic reticulum)
   Genes: G_80270__46__1 [HSD3B7]

76. Very-Long-Chain-Fatty-Acid Coenzyme A Ligase, EC 6.2.1.7
   CoA + ATP + 3Alpha,7Alpha-Dihydroxy-5Beta-Cholestanate => 3Alpha,7Alpha-Dihydroxy-5Beta-Cholestanoyl Coenzyme A + AMP + Diphosphate  (peroxisome)
   Genes: G_11001__46__1 [SLC27A2] or G_10998__46__1 [SLC27A5]
   Evidence: PMID 10479480
   Note: from uniprot and lit - see human recon lit refs divalent cation requirement - unclear which one, reaction inhibited in the presence of EDTA (may just be MgATP or MgATP) - see Kelley and Vessey Biochimica et Biophysica Acta (1994) 1209: 51-55 temporarily will have H+ balance reaction NJ

77. Alpha-Methylacyl Coenzyme A Racemase (Reductase), EC 5.1.99.4
   0.5 Oxygen + 3Alpha,7Alpha-Dihydroxy-5Beta-Cholestanoyl Coenzyme A => 3Alpha,7Alpha-Dihydroxy-5Beta-Cholest-24-Enoyl Coenzyme A + H2O  (peroxisome)
   Genes: G_23600__46__1 [AMACR] or G_23600__46__1 [AMACR]
   Note: should be analogous to AMACRp as per KEGG - in this case: reductase not a racemase NJ

78. Acyl-Coenzyme A Oxidase 2, Branched Chain, EC 1.3.3.6
   0.5 Oxygen + FADH2 + 3Alpha,7Alpha-Dihydroxy-5Beta-Cholest-24-Enoyl Coenzyme A => FAD + 3Alpha,7Alpha,24-Trihydroxy-5Beta-Cholestanoyl Coenzyme A  (peroxisome)
   Genes: G_8309__46__1 [ACOX2]
   Evidence: PMID 11181649
   Note: noted in uniprot to have FAD as cofactor - further reaction specific lit evidence not found to support or contradict, see Baumgart et al PNAS (1996) 93: 13748-13753 analog as per KEGG added NJ

79. Hydroxysteroid (17-Beta) Dehydrogenase 4
   2 H+ + Oxygen + 3Alpha,7Alpha,24-Trihydroxy-5Beta-Cholestanoyl Coenzyme A + 2 NADPH => 3Alpha,7Alpha-Dihydroxy-5Beta-Cholest-24-Enoyl Coenzyme A + 3 H2O + 2 NADP+  (peroxisome)
   Genes: G_3295__46__1 [HSD17B4]
   Note: see Russell bile acid synthesis review paper in human recon citation db adamanski et al Steroids (1997) 62:159 notes cofactor NADP/NADPH use

80. Peroxisomal Thiolase 2, EC 2.7.7.4
   8 CoA + 7 3Alpha,7Alpha-Dihydroxy-5Beta-Cholest-24-Enoyl Coenzyme A + 2 H2O + 3 CO2 => 7 Chenodeoxyglycocholoyl Coenzyme A + 8 Propanoyl Coenzyme A  (peroxisome)
   Genes: G_6342__46__1 [SCP2]
   Evidence: PMID 1703300
   Note: SCP has two transcripts, second isoform specific to peroxisomes, first is specific for cyt and mit need to double check stoichiometry - reaction cofactors (additional coa + release of prop coa) from BM (Roche) Biochemical Pathways version 2 analog added as per KEGG NJ

81. Bile Acid Coenzyme A: Amino Acid N-Acyltransferase, EC 2.3.1.65
   Glycine + Chenodeoxyglycocholoyl Coenzyme A => CoA + Glycochenodeoxycholate  (peroxisome)
   Genes: G_570__46__1 [BAAT]
   Note: third version analog added as per KEGG NJ

82. Propanoyl Coenzyme A:Acetyl Coenzyme A C-Acyltransferase Bile Acid Biosynthesis, EC 2.3.1.16
   4 H+ + Chenodeoxycholoyl Coenzyme A + Propanoyl Coenzyme A => CoA + H2O + 3Alpha,7Alpha-Dihydroxy-5Beta-Cholestanoyl Coenzyme A  (peroxisome)
   Genes: (G_10449__46__1 [ACAA2] and G_3032__46__1 [HADHB]) or (G_3032__46__1 [HADHB] and G_30__46__1 [ACAA1])
   Evidence: PMID 1121274, 12543708, 3746130, 6378901

83. Propionyl Coenzyme A C2-Trimethyltridecanoyltransferase, EC 2.3.1.154
   CoA + Oxygen + 3Alpha,7Alpha-Dihydroxy-5Beta-Cholestanoyl Coenzyme A => H2O + Chenodeoxycholoyl Coenzyme A + Propanoyl Coenzyme A  (peroxisome)
   Genes: G_6342__46__1 [SCP2]
   Evidence: PMID 10706581

84. Bile Acid Coenzyme A: Amino Acid N-Acyltransferase, EC 2.3.1.65
   Glycine + Chenodeoxycholoyl Coenzyme A => CoA + Glycochenodeoxycholate  (peroxisome)
   Genes: G_570__46__1 [BAAT]
   Note: fourth version analog added in similarity to BAAT1x, BAAT2x NJ

85. Bile Acid-CoA:Amino Acid N-Acyltransferase, EC 2.3.1.65
   Taurine + Chenodeoxycholoyl Coenzyme A <=> CoA + Taurochenodeoxycholate  (peroxisome)
   Genes: G_570__46__1 [BAAT]
   Evidence: PMID 11980911
   Note: IT - removed 1 h[c] from compEHMN reaction as they were not necessary

86. 3Alpha, 7Alpha, 12Alpha-Trihydroxy-5Beta-Cholest-24-Enoyl Coenzyme A Hydratase, EC 4.2.1.107
   3Alpha,7Alpha-Dihydroxy-5Beta-Cholest-24-Enoyl Coenzyme A + H2O => 3Alpha,7Alpha,24-Trihydroxy-5Beta-Cholestanoyl Coenzyme A  (peroxisome)
   Genes: G_3295__46__1 [HSD17B4]
   Evidence: PMID 8902629

87. Very-Long-Chain-Fatty-Acid Coenzyme A Ligase, EC 6.2.1.7
   ATP + CoA + 3Alpha,7Alpha-Dihydroxy-5Beta-Cholestanate => 3Alpha,7Alpha-Dihydroxy-5Beta-Cholestanoyl Coenzyme A + AMP + Diphosphate  (endoplasmic reticulum)
   Genes: G_11001__46__1 [SLC27A2] or G_10998__46__1 [SLC27A5]
   Note: from uniprot and lit - see human recon lit refs divalent cation requirement - unclear which one, reaction inhibited in the presence of EDTA (may just be MgATP or MgATP) - see Kelley and Vessey Biochimica et Biophysica Acta (1994) 1209: 51-55 temporarily will have H+ balance reaction NJ

88. Very-Long-Chain-Fatty-Acid Coenzyme A Ligase, EC 6.2.1.7
   CoA + ATP + 3Alpha,7Alpha,12Alpha-Trihydroxy-5Beta-Cholestanoate => (25R)-3Alpha,7Alpha,12Alpha-Trihydroxy-5Beta-Cholestan-26-Oyl Coenzyme A + AMP + Diphosphate  (peroxisome)
   Genes: G_11001__46__1 [SLC27A2]
   Note: from uniprot and lit - see human recon lit refs divalent cation requirement - unclear which one, reaction inhibited in the presence of EDTA (may just be MgATP or MgATP) - see Kelley and Vessey Biochimica et Biophysica Acta (1994) 1209: 51-55 temporarily will have H+ balance reaction NJ

89. Alpha-Methylacyl Coenzyme A Racemase, EC 5.1.99.4
   (25R)-3Alpha,7Alpha,12Alpha-Trihydroxy-5Beta-Cholestan-26-Oyl Coenzyme A => (25S)-3Alpha,7Alpha,12Alpha-Trihydroxy-5Beta-Cholestan-26-Oyl Coenzyme A  (peroxisome)
   Genes: G_23600__46__1 [AMACR] or G_23600__46__1 [AMACR]
   Note: see Russell bile acid biosynthesis review uniprot NJ

90. Acyl-Coenzyme A Oxidase 2, Branched Chain, EC 1.3.3.6
   Oxygen + FADH2 + (25S)-3Alpha,7Alpha,12Alpha-Trihydroxy-5Beta-Cholestan-26-Oyl Coenzyme A => FAD + 2 H2O + 3Alpha,7Alpha,12Alpha-Trihydroxy-5Beta-Cholest-24-Enoyl Coenzyme A  (peroxisome)
   Genes: G_8309__46__1 [ACOX2]
   Note: noted in uniprot to have FAD as cofactor - further reaction specific lit evidence not found to support or contradict, see Baumgart et al PNAS (1996) 93: 13748-13753 NJ